Path2Models BMID000000141737: Pyruvate metabolism
Organism: Francisella tularensis subsp. holarctica (strain FTNF002-00 / FTA)
33 reactions and 30 genes.
The model assigns no subsystems; reactions are grouped by the KEGG pathway of their KEGG reaction, so a group may be only a fragment of its pathway. Arrows are two-way because the pipeline did not curate directions.

1. acetyl-CoA:phosphate acetyltransferase (MNXR4502_i), EC 2.3.1.8
   CoA + acetyl phosphate(2-) ⇌ acetyl-CoA(4-) + phosphate  (intracellular)
   Genes: FTA_0018

2. acetyl-CoA:enzyme N6-(dihydrolipoyl)lysine S-acetyltransferase (MNXR15075_i), EC 2.3.1.12
   dihydrolipoylprotein + acetyl-CoA(4-) ⇌ CoA + [Dihydrolipoyllysine-residue acetyltransferase] S-acetyldihydrolipoyllysine  (intracellular)
   Genes: FTA_0329 or FTA_0328 or FTA_0330

3. R03270 (MNXR59470_i), EC 1.2.4.1
   H(+) + [Dihydrolipoyllysine-residue acetyltransferase] S-acetyldihydrolipoyllysine + Thiamine diphosphate ⇌ 2-Hydroxyethyl-ThPP + Enzyme N6-(lipoyl)lysine  (intracellular)
   Genes: FTA_0328 or FTA_0329 or FTA_0330

4. pyruvate:thiamin diphosphate acetaldehydetransferase (decarboxylating) (MNXR59103_i), EC 1.2.4.1, 2.2.1.6, 4.1.1.1
   H(+) + H(+) + pyruvate + Thiamine diphosphate ⇌ CO(2) + 2-Hydroxyethyl-ThPP  (intracellular)
   Genes: FTA_0328 or FTA_0965 or FTA_0329 or FTA_0330

5. ATP:oxaloacetate carboxy-lyase (transphosphorylating;phosphoenolpyruvate-forming) (MNXR4383_i), EC 4.1.1.49
   CO(2) + ADP + phosphoenolpyruvate ⇌ ATP + oxaloacetate  (intracellular)
   Genes: FTA_1704

6. (S)-malate:NAD+ oxidoreductase (MNXR3464_i), EC 1.1.1.299, 1.1.1.37, 1.1.1.38
   H(+) + NADH(2-) + oxaloacetate ⇌ NAD(+) + (S)-malate  (intracellular)
   Genes: FTA_1040

7. (S)-malate hydro-lyase (fumarate-forming) (MNXR2338_i), EC 4.2.1.2
   H2O + fumarate(2-) ⇌ (S)-malate  (intracellular)
   Genes: FTA_0233 or FTA_0555

8. (S)-malate:NAD+ oxidoreductase (decarboxylating) (MNXR3470_i), EC 1.1.1.38, 1.1.1.39, 1.1.1.40, 4.1.1.3
   NAD(+) + (S)-malate ⇌ NADH(2-) + CO(2) + pyruvate  (intracellular)
   Genes: FTA_0460

9. pyruvate:ferredoxin 2-oxidoreductase (CoA-acetylating) (MNXR56605_i), EC 1.2.7.-, 1.2.7.1
   H(+) + CO(2) + reduced ferredoxin + acetyl-CoA(4-) ⇌ CoA + oxidized ferredoxin + pyruvate  (intracellular)
   Genes: FTA_0328 or FTA_0329 or FTA_0330

10. ATP:pyruvate 2-O-phosphotransferase (MNXR4545_i), EC 2.7.1.40
   pyruvate + ATP ⇌ H(+) + ADP + phosphoenolpyruvate  (intracellular)
   Genes: FTA_1211 or FTA_1385

11. ATP:pyruvate,phosphate phosphotransferase (MNXR4389_i), EC 2.7.9.1
   pyruvate + ATP + phosphate ⇌ H(+) + diphosphate(3-) + AMP + phosphoenolpyruvate  (intracellular)
   Genes: FTA_0143

12. NTP:pyruvate O2-phosphotransferase (MNXR15015_i), EC 2.7.1.40
   pyruvate + ribonucleoside triphosphate ⇌ ribonucleoside diphosphate + phosphoenolpyruvate  (intracellular)
   Genes: FTA_1211

13. phosphate:oxaloacetate carboxy-lyase (adding phosphate;phosphoenolpyruvate-forming) (MNXR4381_i), EC 4.1.1.31
   H(+) + oxaloacetate + phosphate ⇌ CO(2) + H2O + phosphoenolpyruvate  (intracellular)
   Genes: FTA_1704

14. GTP:oxaloacetate carboxy-lyase (adding GTP;phosphoenolpyruvate-forming) (MNXR55831_i), EC 4.1.1.32
   H(+) + oxaloacetate + GTP ⇌ CO(2) + GDP(2-) + phosphoenolpyruvate  (intracellular)
   Genes: FTA_1704

15. ITP:oxaloacetate carboxy-lyase (adding ITP; phosphoenolpyruvate-forming) (MNXR57656_i), EC 4.1.1.32, 4.1.1.49
   H(+) + CO(2) + phosphoenolpyruvate + IDP ⇌ ITP(3-) + oxaloacetate  (intracellular)
   Genes: FTA_1704

16. (S)-Lactate:oxaloacetate oxidoreductase (MNXR6946_i), EC 1.1.99.7
   pyruvate + (S)-malate ⇌ (S)-lactate + oxaloacetate  (intracellular)
   Genes: FTA_0229 or FTA_1022

17. (S)-Lactate:ferricytochrome-c 2-oxidoreductase (MNXR3190_i), EC 1.1.2.3
   2 H(+) + pyruvate + 2 ferrocytochrome c ⇌ (S)-lactate + 2 ferricytochrome c  (intracellular)
   Genes: FTA_0229 or FTA_1022

18. (S)-Lactate:NAD+ oxidoreductase (MNXR3215_i), EC 1.1.1.27
   H(+) + NADH(2-) + pyruvate ⇌ (S)-lactate + NAD(+)  (intracellular)
   Genes: FTA_0229 or FTA_1022

19. Acetaldehyde:NAD+ oxidoreductase (MNXR657_i), EC 1.17.1.4, 1.2.1.18, 1.2.1.19, 1.2.1.21, 1.2.1.22, 1.2.1.24, 1.2.1.28, 1.2.1.3, 1.2.1.31, 1.2.1.32, 1.2.1.36, 1.2.1.39, 1.2.1.41, 1.2.1.46, 1.2.1.47, 1.2.1.48, 1.2.1.5, 1.2.1.69, 1.2.1.8, 1.5.1.12
   H2O + acetaldehyde + NAD(+) ⇌ 2 H(+) + NADH(2-) + acetate  (intracellular)
   Genes: FTA_1064

20. ATP:acetate phosphotransferase (MNXR390_i), EC 2.7.2.1, 2.7.2.15
   acetyl phosphate(2-) + ADP ⇌ acetate + ATP  (intracellular)
   Genes: FTA_0017

21. ATP:acetate adenylyltransferase (MNXR56306_i), EC 6.2.1.1
   H(+) + acetate + ATP ⇌ diphosphate(3-) + acetyl AMP  (intracellular)
   Genes: FTA_1434

22. acetyl adenylate:CoA acetyltransferase (MNXR56276_i), EC 6.2.1.1
   H(+) + AMP + acetyl-CoA(4-) ⇌ CoA + acetyl AMP  (intracellular)
   Genes: FTA_1434

23. diphosphate:acetate phosphotransferase (MNXR8294_i), EC 2.7.2.12
   acetyl phosphate(2-) + phosphate ⇌ diphosphate(3-) + acetate  (intracellular)
   Genes: FTA_0017

24. Acetaldehyde:NADP+ oxidoreductase (MNXR658_i), EC 1.2.1.3, 1.2.1.4, 1.2.1.5
   H2O + NADP(+) + acetaldehyde ⇌ 2 H(+) + acetate + NADPH  (intracellular)
   Genes: FTA_1064

25. Acetate:CoA ligase (ADP-forming) (MNXR9724_i), EC 6.2.1.13
   CoA + acetate + ATP ⇌ acetyl-CoA(4-) + ADP + phosphate  (intracellular)
   Genes: FTA_1434

26. Acetyl-CoA:carbon-dioxide ligase (ADP-forming) (MNXR358_i), EC 6.4.1.2
   H(+) + malonyl-CoA(5-) + ADP + phosphate ⇌ acetyl-CoA(4-) + ATP + bicarbonate  (intracellular)
   Genes: FTA_0313 or FTA_1384 or FTA_1677 or FTA_1678

27. Acetyl-CoA:formate C-acetyltransferase (MNXR4175_i), EC 1.97.1.4, 2.3.1.54
   CoA + pyruvate ⇌ acetyl-CoA(4-) + formate  (intracellular)
   Genes: FTA_0328 or FTA_0329 or FTA_0330

28. enzyme N6-(dihydrolipoyl)lysine:NAD+ oxidoreductase (MNXR60456_i), EC 1.8.1.4
   H(+) + NADH(2-) + Enzyme N6-(lipoyl)lysine ⇌ dihydrolipoylprotein + NAD(+)  (intracellular)
   Genes: FTA_0330 or FTA_1889 or FTA_1890 or FTA_0328 or FTA_0329

29. (S)-malate:NADP+ oxidoreductase (MNXR3468_i), EC 1.1.1.299, 1.1.1.82
   H(+) + oxaloacetate + NADPH ⇌ NADP(+) + (S)-malate  (intracellular)
   Genes: FTA_1040

30. ATP:pyruvate,water phosphotransferase (MNXR4414_i), EC 2.7.9.2
   H2O + pyruvate + ATP ⇌ 2 H(+) + AMP + phosphoenolpyruvate + phosphate  (intracellular)
   Genes: FTA_1211

31. (R)-S-Lactoylglutathione methylglyoxal-lyase (isomerizing) (MNXR3231_i), EC 4.4.1.5
   methylglyoxal + glutathione ⇌ (R)-S-lactoylglutathionate(1-)  (intracellular)
   Genes: FTA_0772

32. (R)-S-Lactoylglutathione hydrolase (MNXR2772_i), EC 3.1.2.6
   H(+) + (R)-lactate + glutathione ⇌ (R)-S-lactoylglutathionate(1-) + H2O  (intracellular)
   Genes: FTA_0693

33. Succinate:ubiquinone oxidoreductase (MNXR35686_i), EC 1.3.5.1
   succinate(2-) + Ubiquinone ⇌ Ubiquinol + fumarate(2-)  (intracellular)
   Genes: FTA_1891 or FTA_1892 or FTA_1893 or FTA_1894